Arachidonic acid metabolism in Yarrowia lipolytica
Subsystem of Genome-scale model of Yarrowia lipolytica W29 (yhong075-sketch/iyali26_gem), a genome-scale metabolic model of Yarrowia lipolytica. It holds 6 reactions and 1 gene.

1. leukotriene A4 hydrolase, EC 3.3.2.10, 3.4.11.-
   H2O + leukotriene A4 <-> (5S,6S)-di-HETE  (cytoplasm)
   Genes: COBRAProtein477 [YALI1F00472g]

2. leukotriene A4 hydrolase, EC 3.3.2.10, 3.4.11.-
   H2O + leukotriene A4 <-> (5S,6S)-di-HETE  (nucleus)
   Genes: COBRAProtein477 [YALI1F00472g]

3. leukotriene A4 hydrolase, EC 3.3.2.10, 3.4.11.-
   H2O + leukotriene A4 <-> Delta(6)-trans,Delta(8)-cis-leukotriene B4  (cytoplasm)
   Genes: COBRAProtein477 [YALI1F00472g]

4. leukotriene A4 hydrolase, EC 3.3.2.10, 3.4.11.-
   H2O + leukotriene A4 <-> Delta(6)-trans,Delta(8)-cis-leukotriene B4  (nucleus)
   Genes: COBRAProtein477 [YALI1F00472g]

5. leukotriene A4 hydrolase, EC 3.3.2.6, 3.3.2.10, 3.4.11.-
   H2O + leukotriene A4 <-> leukotriene B4  (cytoplasm)
   Genes: COBRAProtein477 [YALI1F00472g]

6. leukotriene A4 hydrolase, EC 3.3.2.6, 3.3.2.10, 3.4.11.-
   H2O + leukotriene A4 <-> leukotriene B4  (nucleus)
   Genes: COBRAProtein477 [YALI1F00472g]